Cardiolipin Biosynthesis CL(a-13:0/a-25:0/a-15:0/a-17:0) (SMP0044973, PW045877)

Organism: Homo sapiens
Category: Disease

Summary:
Cardiolipin (CL) is an important component of the inner mitochondrial membrane where it constitutes about 20% of the total lipid composition. It is essential for the optimal function of numerous enzymes that are involved in mitochondrial energy metabolism. (Wikipedia) Cardiolipin biosynthesis occurs mainly in the mitochondria, but there also exists an alternative synthesis route for CDP-diacylglycerol that takes place in the endoplasmic reticulum. This second route may supplement this pathway. All membrane-localized enzymes are coloured dark green in the image. First, dihydroxyacetone phosphate (or glycerone phosphate) from glycolysis is used by the cytosolic enzyme glycerol-3-phosphate dehydrogenase [NAD(+)] to synthesize sn-glycerol 3-phosphate. Second, the mitochondrial outer membrane enzyme glycerol-3-phosphate acyltransferase esterifies an acyl-group to the sn-1 position of sn-glycerol 3-phosphate to form 1-acyl-sn-glycerol 3-phosphate (lysophosphatidic acid or LPA). Third, the enzyme 1-acyl-sn-glycerol-3-phosphate acyltransferase converts LPA into phosphatidic acid (PA or 1,2-diacyl-sn-glycerol 3-phosphate) by esterifying an acyl-group to the sn-2 position of the glycerol backbone. PA is then transferred to the inner mitochondrial membrane to continue cardiolipin synthesis. Fourth, magnesium-dependent phosphatidate cytidylyltransferase catalyzes the conversion of PA into CDP-diacylglycerol. Fifth, CDP-diacylglycerol--glycerol-3-phosphate 3-phosphatidyltransferase synthesizes phosphatidylglycerophosphate (PGP). Sixth, phosphatidylglycerophosphatase and protein-tyrosine phosphatase dephosphorylates PGP to form phosphatidylglycerol (PG). Last, cardiolipin synthase catalyzes the synthesis of cardiolipin by transferring a phosphatidyl group from a second CDP-diacylglycerol to PG. It requires a divalent metal cation cofactor. Newly synthesized cardiolipins undergo remodeling, a process carried out by the enzyme tafazzin. A mutated tafazzin gene disrupts this post-synthetic remodeling and causes Barth syndrome (BTHS), an X-linked human disease (PMID: 16973164). BTHS patients seem to lack acyl specificity and consequently, many potential cardiolipin species can exist (PMID: 16226238).

Proteins:
Phosphatidate cytidylyltransferase 2 (CDS2, O95674); Cardiolipin synthase (CRLS1, Q9UJA2); CDP-diacylglycerol--glycerol-3-phosphate 3-phosphatidyltransferase, mitochondrial (PGS1, Q32NB8); Glycerol-3-phosphate acyltransferase 1, mitochondrial (GPAM, Q9HCL2); Glycerol-3-phosphate dehydrogenase [NAD(+)], cytoplasmic (GPD1, P21695); Phosphatidylglycerophosphatase and protein-tyrosine phosphatase 1 (PTPMT1, Q8WUK0); 1-acyl-sn-glycerol-3-phosphate acyltransferase epsilon (AGPAT5, Q9NUQ2)

Metabolites:
Anteisopentacosanoyl-CoA; Anteisotridecanoyl-CoA; CDP-DG(a-13:0/a-25:0); CDP-DG(a-15:0/a-17:0); CL(a-13:0/a-25:0/a-15:0/a-17:0); Coenzyme A; Cytidine monophosphate; Cytidine triphosphate; Dihydroxyacetone phosphate; Glycerol 3-phosphate; Hydrogen Ion; LPA(a-13:0/0:0); NAD; NADH; PA(a-13:0/a-25:0); PG(a-13:0/a-25:0); PGP(a-13:0/a-25:0); Phosphate; Pyrophosphate; Water

Steps:
1. NADH + Dihydroxyacetone phosphate + Hydrogen Ion => NAD + Glycerol 3-phosphate; enzyme: Glycerol-3-phosphate dehydrogenase [NAD(+)], cytoplasmic (GPD1)
2. Anteisotridecanoyl-CoA + Glycerol 3-phosphate => Coenzyme A + LPA(a-13:0/0:0); enzyme: Glycerol-3-phosphate acyltransferase 1, mitochondrial (GPAM)
3. Anteisopentacosanoyl-CoA + LPA(a-13:0/0:0) => Coenzyme A + PA(a-13:0/a-25:0); enzyme: 1-acyl-sn-glycerol-3-phosphate acyltransferase epsilon (AGPAT5)
4. Cytidine triphosphate + PA(a-13:0/a-25:0) => CDP-DG(a-13:0/a-25:0) + Pyrophosphate; enzyme: Phosphatidate cytidylyltransferase 2 (CDS2); EC 2.7.7.41
5. CDP-DG(a-13:0/a-25:0) + Glycerol 3-phosphate => PGP(a-13:0/a-25:0) + Cytidine monophosphate; enzyme: CDP-diacylglycerol--glycerol-3-phosphate 3-phosphatidyltransferase, mitochondrial (PGS1); EC 2.7.8.5
6. PGP(a-13:0/a-25:0) + Water => PG(a-13:0/a-25:0) + Phosphate; enzyme: Phosphatidylglycerophosphatase and protein-tyrosine phosphatase 1 (PTPMT1)
7. PG(a-13:0/a-25:0) + CDP-DG(a-15:0/a-17:0) => Cytidine monophosphate + CL(a-13:0/a-25:0/a-15:0/a-17:0); enzyme: Cardiolipin synthase (CRLS1)

Linked pathways:
Glycolysis via Dihydroxyacetone phosphate

References:
PMID 16678169, PMID 21173190, PMID 22409430, PMID 18238778, PMID 16460752, PMID 24549054, PMID 7772607, PMID 14702039, PMID 17974005